Fructose and mannose metabolism in Bacteroidales bacterium UBA2295
Subsystem of 1950444.0 (lanl/friendlyNets), a genome-scale metabolic model of Bacteroidales bacterium UBA2295. It holds 8 reactions and 8 genes.
The model file names no subsystems; reactions are grouped by the subsystem or pathway that their identifiers have in BiGG, VMH, KEGG or MetaCyc, so a group may be only a fragment of its pathway.

- D-fructose-1-phosphate ⇌ D-Glyceraldehyde + Glycerone-phosphate in the cytosol. D-Fructose 1-phosphate D-glyceraldehyde-3-phosphate-lyase (EC 4.1.2.13), encoded by MDA3823259.1.
- Sorbitol + NAD ⇌ NADH + H+ + D-Fructose in the cytosol. D-Glucitol:NAD+ 2-oxidoreductase (EC 1.1.1.124, 1.1.1.138, 1.1.1.14), encoded by MDA3823643.1.
- L-Fucose ⇌ L-Fuculose in the cytosol. L-fucose aldose-ketose-isomerase (EC 5.3.1.25, 5.3.1.3), encoded by MDA3822173.1.
- L-Rhamnose ⇌ L-Rhamnulose in the cytosol. L-Rhamnose ketol-isomerase (EC 5.3.1.14), encoded by MDA3823335.1.
- L-Rhamnulose + ATP → L-Rhamnulose 1-phosphate + ADP + H+ in the cytosol. ATP:L-rhamnulose 1-phosphotransferase (EC 2.7.1.5), encoded by MDA3823404.1.
- beta-L-Rhamnose ⇌ L-Rhamnulose in the cytosol. L-Rhamnose ketol-isomerase (EC 5.3.1.14), encoded by MDA3823335.1.
- alpha-L-Rhamnose ⇌ L-Rhamnulose in the cytosol. L-Rhamnose ketol-isomerase (EC 5.3.1.14), encoded by MDA3823335.1.
- D-mannose-6-phosphate ⇌ D-Mannose1-phosphate in the cytosol. D-Mannose 6-phosphate 1,6-phosphomutase (EC 5.4.2.8), encoded by MDA3823099.1 or MDA3822558.1 or MDA3822175.1.

Genes: MDA3823404.1, MDA3823259.1, MDA3823643.1, MDA3822173.1, MDA3823335.1, MDA3823099.1, MDA3822558.1, MDA3822175.1